Achromobacter xylosoxidans GCA_001559195.2 (cristalzucsd/Achromobacter_xylosoxidans): Transport, Inner Membrane (part 1 of 2)
Organism: Achromobacter xylosoxidans
254 reactions and 195 genes.
The model file names no subsystems; reactions are grouped by the subsystem or pathway that their identifiers have in BiGG, VMH, KEGG or MetaCyc, so a group may be only a fragment of its pathway.

- Phosphoenolpyruvate [cytoplasm] + Sucrose [periplasm] → Pyruvate [cytoplasm] + Sucrose 6-phosphate [cytoplasm]. Sucrose transport via PEP:Pyr  (periplasm), encoded by G_AMH07198__46__2.
- Pyruvate [periplasm] + H+ [periplasm] ⇌ H+ [cytoplasm] + Pyruvate [cytoplasm]. Pyruvate reversible transport via proton symport (periplasm), no gene assigned.
- ATP [cytoplasm] + H2O [cytoplasm] + Taurine [periplasm] → H+ [cytoplasm] + ADP [cytoplasm] + Phosphate [cytoplasm] + Taurine [cytoplasm]. Taurine transport via ABC system (periplasm) (EC 3.6.3.36), encoded by G_AUZ20296__46__1 or G_AMH07221__46__1 or G_AMH07313__46__1 or G_AUZ20509__46__1 or G_AMH07584__46__1.
- H+ [periplasm] + 2-Oxoglutarate [periplasm] ⇌ 2-Oxoglutarate [cytoplasm] + H+ [cytoplasm]. 2-oxoglutarate reversible transport via symport (periplasm), encoded by G_AMH04395__46__1 or G_AMH04395__46__1 or G_AUZ19095__46__1.
- Phosphoenolpyruvate [cytoplasm] + Trehalose [periplasm] → Alpha,alpha'-Trehalose 6-phosphate [cytoplasm] + Pyruvate [cytoplasm]. Trehalose transport via PEP:Pyr PTS (periplasm) (EC 2.7.1.69), encoded by G_AMH06957__46__1.
- L-Valine [periplasm] + ATP [cytoplasm] + H2O [cytoplasm] → H+ [cytoplasm] + ADP [cytoplasm] + Phosphate [cytoplasm] + L-Valine [cytoplasm]. L-valine transport via ABC system (periplasm), encoded by (G_AMH06459__46__1 or G_AMH07043__46__1 or G_AMH07043__46__1 or G_AUZ20133__46__1 or G_AMH04355__46__1 or G_AMH05264__46__1 or G_AMH05281__46__1) and (G_AMH07042__46__1 or G_AUZ20132__46__1 or G_AMH04356__46__1 or G_AUZ18705__46__1 or G_AMH05263__46__1 or G_AUZ19034__46__1) and (G_AMH07041__46__2 or G_AMH04357__46__1 or G_AMH05262__46__1) and (G_AMH07040__46__1 or G_AMH04358__46__1 or G_AMH05261__46__1) and (G_AUZ20170__46__1 or G_AMH07035__46__1).
- H+ [periplasm] + Acetoacetate [periplasm] ⇌ H+ [cytoplasm] + Acetoacetate [cytoplasm]. Acetoacetate transport via proton symport  (periplasm), encoded by G_AUZ19027__46__1.
- Phosphoenolpyruvate [cytoplasm] + N-Acetyl-D-mannosamine [periplasm] → N-Acetyl-D-mannosamine 6-phosphate [cytoplasm] + Pyruvate [cytoplasm]. N-acetyl-D-mannosamine transport via PTS  (periplasm), no gene assigned.
- Sodium [periplasm] + Acetate [periplasm] → Acetate [cytoplasm] + Sodium [cytoplasm]. Na+/Acetate symport (periplasm), encoded by G_AUZ19593__46__1.
- H+ [periplasm] + Acetate [periplasm] ⇌ Acetate [cytoplasm] + H+ [cytoplasm]. Acetate reversible transport via proton symport (periplasm), encoded by G_AUZ18742__46__1.
- H+ [periplasm] + Adenine [periplasm] ⇌ H+ [cytoplasm] + Adenine [cytoplasm]. Adenine transport via proton symport (reversible) (periplasm), encoded by G_AUZ18998__46__1 or G_AMH06986__46__1 or G_AMH06986__46__1.
- CO2 [periplasm] ⇌ CO2 [cytoplasm]. CO2 transporter via diffusion (periplasm), spontaneous (no gene).
- ATP [cytoplasm] + H2O [cytoplasm] + L-Alanine [periplasm] → H+ [cytoplasm] + ADP [cytoplasm] + Phosphate [cytoplasm] + L-Alanine [cytoplasm]. L-alanine transport via ABC system (periplasm), encoded by (G_AMH06459__46__1 or G_AMH07043__46__1 or G_AMH07043__46__1 or G_AUZ20133__46__1 or G_AMH04355__46__1 or G_AMH05264__46__1 or G_AMH05281__46__1) and (G_AMH07042__46__1 or G_AUZ20132__46__1 or G_AMH04356__46__1 or G_AUZ18705__46__1 or G_AMH05263__46__1 or G_AUZ19034__46__1) and (G_AMH07041__46__2 or G_AMH04357__46__1 or G_AMH05262__46__1) and (G_AMH07040__46__1 or G_AMH04358__46__1 or G_AMH05261__46__1) and (G_AUZ20170__46__1 or G_AMH07035__46__1).
- ATP [cytoplasm] + L-Aspartate [periplasm] + H2O [cytoplasm] → H+ [cytoplasm] + L-Aspartate [cytoplasm] + ADP [cytoplasm] + Phosphate [cytoplasm]. L-aspartate transport via ABC system (periplasm) (EC 3.6.3.21), encoded by (G_AUZ19171__46__1 or G_AMH05851__46__1 or G_AUZ20320__46__1) and (G_AMH05566__46__1 or G_AMH05850__46__1 or G_AMH07189__46__2 or G_AUZ18751__46__1 or G_AMH05226__46__1 or G_AMH05349__46__1) and (G_AUZ19170__46__1 or G_AUZ19380__46__1 or G_AMH05895__46__1 or G_AMH07126__46__1) and G_AUZ19172__46__1.
- L-Aspartate [periplasm] ⇌ L-Aspartate [cytoplasm]. L-aspartate uptake via facillitated diffusion, encoded by G_AUZ18706__46__1.
- H+ [periplasm] + L-Aspartate [periplasm] → H+ [cytoplasm] + L-Aspartate [cytoplasm]. L-aspartate transport in via proton symport (periplasm), encoded by G_AUZ19875__46__1.
- Guanine [periplasm] ⇌ Guanine [cytoplasm]. Guanine transport via diffusion (periplasm), encoded by G_AMH06986__46__1.
- 2 H+ [periplasm] + L-Aspartate [periplasm] → 2 H+ [cytoplasm] + L-Aspartate [cytoplasm]. Aspartate transport via proton symport (2 H) (periplasm), encoded by G_AUZ19875__46__1.
- Hypoxanthine [periplasm] ⇌ Hypoxanthine [cytoplasm]. Hypoxanthine transport (periplasm), encoded by G_AMH06986__46__1.
- Nicotinate [periplasm] → Nicotinate [cytoplasm]. Nicotinic acid uptake (periplasm), no gene assigned.
- Gamma-butyrobetaine [cytoplasm] + L-Carnitine [periplasm] → Gamma-butyrobetaine [periplasm] + L-Carnitine [cytoplasm]. Carnitine/butyrobetaine antiporter (periplasm), encoded by G_AUZ19639__46__1.
- Fumarate [periplasm] + 2 H+ [periplasm] → 2 H+ [cytoplasm] + Fumarate [cytoplasm]. Fumarate transport via proton symport (2 H) (periplasm), encoded by G_AUZ19875__46__1.
- Fumarate [periplasm] ⇌ Fumarate [cytoplasm]. Fumarate transport via diffusion in (periplasm), encoded by G_AUZ18706__46__1.
- Fumarate [periplasm] + Succinate [cytoplasm] ⇌ Succinate [periplasm] + Fumarate [cytoplasm]. Succinate:fumarate antiporter (periplasm), no gene assigned.
- 2 H+ [periplasm] + Succinate [periplasm] → 2 H+ [cytoplasm] + Succinate [cytoplasm]. Succinate transport via proton symport (2 H) (periplasm), encoded by G_AUZ19875__46__1 or G_AUZ18756__46__1.
- L-tartrate [periplasm] + Succinate [cytoplasm] ⇌ L-tartrate [cytoplasm] + Succinate [periplasm]. Tartrate/succinate antiporter (periplasm), encoded by G_AUZ19073__46__1.
- L-Malate [periplasm] + Succinate [cytoplasm] ⇌ Succinate [periplasm] + L-Malate [cytoplasm]. Succinate:malate antiporter (periplasm), no gene assigned.
- Succinate [periplasm] ⇌ Succinate [cytoplasm]. Succinate transport via diffusion in (periplasm), encoded by G_AUZ18706__46__1.
- Citrate [periplasm] + Succinate [cytoplasm] → Succinate [periplasm] + Citrate [cytoplasm]. Citrate transport via succinate antiport (periplasm), encoded by G_AUZ19073__46__1.
- H+ [periplasm] + Cytosine [periplasm] → H+ [cytoplasm] + Cytosine [cytoplasm]. Cytosine transport in via proton symport (periplasm), no gene assigned.
- Acetaldehyde [periplasm] ⇌ Acetaldehyde [cytoplasm]. Acetaldehyde reversible transport (periplasm), spontaneous (no gene).
- H+ [periplasm] + 2-Dehydro-3-deoxy-D-gluconate [periplasm] ⇌ 2-Dehydro-3-deoxy-D-gluconate [cytoplasm] + H+ [cytoplasm]. 2-dehydro-3-deoxy-D-gluconate transport via proton symport, reversible (periplasm), encoded by G_AUZ18616__46__1.
- ATP [cytoplasm] + Butanesulfonate [periplasm] + H2O [cytoplasm] → H+ [cytoplasm] + ADP [cytoplasm] + Phosphate [cytoplasm] + Butanesulfonate [cytoplasm]. Butanesulfonate transport via ABC system (periplasm), encoded by (G_AUZ19298__46__1 and G_AMH05751__46__1 and G_AMH05750__46__1) or (G_AUZ20296__46__1 and G_AMH07221__46__1 and (G_AUZ20295__46__1 or G_AUZ20295__46__1)).
- H+ [periplasm] + Butyrate (n-C4:0) [periplasm] ⇌ H+ [cytoplasm] + Butyrate (n-C4:0) [cytoplasm]. Butyrate transport via proton symport, reversible (periplasm), encoded by G_AUZ19027__46__1.
- H+ [periplasm] + Enterochelin [cytoplasm] → H+ [cytoplasm] + Enterochelin [periplasm]. Enterochelin transport (secretion), encoded by G_AUZ19208__46__1.
- ATP [cytoplasm] + Sulfoacetate [periplasm] + H2O [cytoplasm] → H+ [cytoplasm] + Sulfoacetate [cytoplasm] + ADP [cytoplasm] + Phosphate [cytoplasm]. Sulfoacetate transport via ABC system (periplasm), encoded by (G_AUZ19298__46__1 and G_AMH05751__46__1 and G_AMH05750__46__1) or G_AUZ20509__46__1 or G_AMH07584__46__1.
- L-Carnitine [periplasm] + D-Carnitine [cytoplasm] → D-Carnitine [periplasm] + L-Carnitine [cytoplasm]. L-carnitine/D-carnitine antiporter (periplasm), encoded by G_AUZ19639__46__1.
- H+ [periplasm] + Phenylacetaldehyde [periplasm] ⇌ H+ [cytoplasm] + Phenylacetaldehyde [cytoplasm]. Phenylacetaldehyde reversible transport via proton symport (periplasm), no gene assigned.
- Isethionic acid [periplasm] + ATP [cytoplasm] + H2O [cytoplasm] → H+ [cytoplasm] + ADP [cytoplasm] + Phosphate [cytoplasm] + Isethionic acid [cytoplasm]. Isethionate transport via ABC system (periplasm), encoded by (G_AUZ20296__46__1 and G_AMH07221__46__1 and (G_AUZ20295__46__1 or G_AUZ20295__46__1)) or (G_AUZ19298__46__1 and G_AMH05751__46__1 and G_AMH05750__46__1) or G_AUZ20509__46__1.
- Sodium [periplasm] + Myo-Inositol [periplasm] → Myo-Inositol [cytoplasm] + Sodium [cytoplasm]. Na+/myo-inositol symporter (periplasm), no gene assigned.
- ATP [cytoplasm] + H2O [cytoplasm] + Methanesulfonate [periplasm] → H+ [cytoplasm] + ADP [cytoplasm] + Phosphate [cytoplasm] + Methanesulfonate [cytoplasm]. Methanesulfonate transport via ABC system (periplasm), encoded by (G_AUZ19298__46__1 and G_AMH05751__46__1 and G_AMH05750__46__1) or G_AMH07584__46__1 or G_AUZ20509__46__1.
- Formaldehyde [periplasm] ⇌ Formaldehyde [cytoplasm]. Formaldehyde transport via diffusion (periplasm), spontaneous (no gene).
- H+ [periplasm] + Shikimate [periplasm] → H+ [cytoplasm] + Shikimate [cytoplasm]. Shikimate transport in via proton symport (periplasm), encoded by G_AMH07543__46__1.
- H+ [periplasm] + L-Lactate [periplasm] ⇌ H+ [cytoplasm] + L-Lactate [cytoplasm]. L-lactate reversible transport via proton symport (periplasm), no gene assigned.
- 2 H+ [periplasm] + L-Malate [periplasm] → 2 H+ [cytoplasm] + L-Malate [cytoplasm]. Malate transport via proton symport (2 H) (periplasm), encoded by G_AUZ19875__46__1.
- 3 H+ [periplasm] + L-Malate [periplasm] → 3 H+ [cytoplasm] + L-Malate [cytoplasm]. Malate transport via proton symport (3 H) (periplasm), encoded by G_AMH06113__46__1 or G_AUZ19086__46__1 or G_AMH07479__46__2 or G_AUZ19223__46__1 or G_AUZ20303__46__1.
- NMN [periplasm] → NMN [cytoplasm]. NMN permease (periplasm), encoded by G_AUZ19977__46__1 or G_AMH06398__46__1.
- (R)-Pantothenate [periplasm] + Sodium [periplasm] → (R)-Pantothenate [cytoplasm] + Sodium [cytoplasm]. Pantothenate sodium symporter (periplasm), no gene assigned.
- ATP [cytoplasm] + H2O [cytoplasm] + D-Methionine [periplasm] → H+ [cytoplasm] + D-Methionine [cytoplasm] + ADP [cytoplasm] + Phosphate [cytoplasm]. D-methionine transport via ABC system (periplasm), encoded by ((G_AMH05749__46__1 or G_AUZ19297__46__1 or G_AMH06025__46__1 or G_AMH07053__46__1 or G_AMH05296__46__1 or G_AMH05371__46__1) and (G_AMH05752__46__1 or G_AUZ19506__46__1 or G_AUZ19506__46__1)) or G_AMH05753__46__1 or G_AMH06024__46__1.
- H+ [periplasm] + L-Idonate [periplasm] ⇌ H+ [cytoplasm] + L-Idonate [cytoplasm]. L-idonate transport via proton symport, reversible (periplasm) (EC 3.6.3), encoded by G_AUZ19228__46__1.
- ATP [cytoplasm] + L-Isoleucine [periplasm] + H2O [cytoplasm] → H+ [cytoplasm] + ADP [cytoplasm] + Phosphate [cytoplasm] + L-Isoleucine [cytoplasm]. L-isoleucine transport via ABC system (periplasm), encoded by (G_AMH06459__46__1 or G_AMH07043__46__1 or G_AMH07043__46__1 or G_AUZ20133__46__1 or G_AMH04355__46__1 or G_AMH05264__46__1 or G_AMH05281__46__1) and (G_AMH07042__46__1 or G_AUZ20132__46__1 or G_AMH04356__46__1 or G_AUZ18705__46__1 or G_AMH05263__46__1 or G_AUZ19034__46__1) and (G_AMH07041__46__2 or G_AMH04357__46__1 or G_AMH05262__46__1) and (G_AMH07040__46__1 or G_AMH04358__46__1 or G_AMH05261__46__1) and (G_AUZ20170__46__1 or G_AMH07035__46__1).
- ATP [cytoplasm] + L-Proline [periplasm] + H2O [cytoplasm] → H+ [cytoplasm] + ADP [cytoplasm] + Phosphate [cytoplasm] + L-Proline [cytoplasm]. L-proline transport via ABC system (periplasm), encoded by G_AMH04739__46__1 and G_AMH04740__46__1.
- Putrescine [periplasm] + ATP [cytoplasm] + H2O [cytoplasm] → H+ [cytoplasm] + ADP [cytoplasm] + Phosphate [cytoplasm] + Putrescine [cytoplasm]. Putrescine transport via ABC system (periplasm) (EC 3.6.3.31), encoded by G_AMH04767__46__1 and (G_AMH04768__46__1 or G_AMH07568__46__1) and G_AUZ18718__46__1 and G_AMH04769__46__1.
- Putrescine [periplasm] + Ornithine [cytoplasm] ⇌ Ornithine [periplasm] + Putrescine [cytoplasm]. Putrescine/ornithine antiporter (periplasm), encoded by G_AMH07471__46__2.
- ATP [cytoplasm] + Ornithine [periplasm] + H2O [cytoplasm] → H+ [cytoplasm] + ADP [cytoplasm] + Phosphate [cytoplasm] + Ornithine [cytoplasm]. Ornithine transport via ABC system (periplasm) (EC 3.6.3.21), encoded by G_AUZ18451__46__1 and G_AMH07356__46__1 and G_AMH04938__46__1.
- ATP [cytoplasm] + L-Carnitine [periplasm] + H2O [cytoplasm] → H+ [cytoplasm] + ADP [cytoplasm] + Phosphate [cytoplasm] + L-Carnitine [cytoplasm]. L-carnitine transport via ABC system (periplasm), encoded by G_AMH04739__46__1 and G_AMH04740__46__1.
- Crotonobetaine [periplasm] + ATP [cytoplasm] + H2O [cytoplasm] → H+ [cytoplasm] + Crotonobetaine [cytoplasm] + ADP [cytoplasm] + Phosphate [cytoplasm]. Crotonobetaine transport via ABC system (periplasm), encoded by (G_AMH04741__46__1 or G_AMH06268__46__1) and G_AMH04739__46__1.
- H+ [periplasm] + D-Fructuronate [periplasm] ⇌ H+ [cytoplasm] + D-Fructuronate [cytoplasm]. D-fructuronate transport via proton symport, reversible (periplasm), encoded by G_AUZ19228__46__1.
- H+ [periplasm] + S-Methyl-L-methionine [periplasm] → H+ [cytoplasm] + S-Methyl-L-methionine [cytoplasm]. S-methylmethionine permease (periplasm), encoded by G_AUZ20145__46__1.
- Sodium [periplasm] + Glycolate [periplasm] → Glycolate [cytoplasm] + Sodium [cytoplasm]. Glycolate transport via sodium symport (periplasm), encoded by G_AUZ19593__46__1.
- H+ [periplasm] + Glycolate [periplasm] ⇌ H+ [cytoplasm] + Glycolate [cytoplasm]. Glycolate transport via proton symport, reversible (periplasm), no gene assigned.
- Glycerol [cytoplasm] ⇌ Glycerol [periplasm]. Glycerol transport via channel (periplasm), no gene assigned.
- H2O [periplasm] ⇌ H2O [cytoplasm]. H2O transport via diffusion (periplasm), encoded by G_AUZ18437__46__1.
- ATP [cytoplasm] + L-Glutamine [periplasm] + H2O [cytoplasm] → H+ [cytoplasm] + ADP [cytoplasm] + Phosphate [cytoplasm] + L-Glutamine [cytoplasm]. L-glutamine transport via ABC system (periplasm) (EC 3.6.3.21), encoded by G_AMH07013__46__1 and G_AMH07014__46__1 and G_AMH07012__46__1.
- ATP [cytoplasm] + H2O [cytoplasm] + L-Glutamate [periplasm] → H+ [cytoplasm] + ADP [cytoplasm] + Phosphate [cytoplasm] + L-Glutamate [cytoplasm]. L-glutamate transport via ABC system (periplasm) (EC 3.6.3.21), encoded by G_AUZ19171__46__1 and G_AMH05566__46__1 and G_AUZ19170__46__1 and G_AUZ19172__46__1.
- 4-Aminobutanoate [cytoplasm] + L-Glutamate [periplasm] ⇌ 4-Aminobutanoate [periplasm] + L-Glutamate [cytoplasm]. 4-aminobutyrate/glutamate antiport (periplasm), encoded by G_AUZ18817__46__1.
- H+ [periplasm] + 4-Aminobutanoate [periplasm] → H+ [cytoplasm] + 4-Aminobutanoate [cytoplasm]. 4-aminobutyrate transport in via proton symport (periplasm), encoded by G_AMH04501__46__2.
- H+ [periplasm] + L-Glutamate [periplasm] ⇌ H+ [cytoplasm] + L-Glutamate [cytoplasm]. L-glutamate transport via proton symport, reversible (periplasm), encoded by G_AUZ19875__46__1.
- L-Histidine [periplasm] + ATP [cytoplasm] + H2O [cytoplasm] → H+ [cytoplasm] + ADP [cytoplasm] + Phosphate [cytoplasm] + L-Histidine [cytoplasm]. L-histidine transport via ABC system (periplasm) (EC 3.6.3.21), encoded by (G_AUZ18451__46__1 and G_AMH07356__46__1) or G_AMH04938__46__1 or G_AUZ18820__46__1.
- Sodium [periplasm] + L-Glutamate [periplasm] → L-Glutamate [cytoplasm] + Sodium [cytoplasm]. Na+/glutamate symport (periplasm), encoded by G_AMH05964__46__1.
- D-Glyceraldehyde [periplasm] ⇌ D-Glyceraldehyde [cytoplasm]. Glyceraldehyde facilitated diffusion (periplasm), encoded by G_AUZ18437__46__1.
- H+ [periplasm] + D-Galacturonate [periplasm] ⇌ H+ [cytoplasm] + D-Galacturonate [cytoplasm]. D-galacturonate transport via proton symport, reversible (periplasm), encoded by G_AMH05220__46__1 or G_AMH07381__46__1.
- H+ [periplasm] + D-Gluconate [periplasm] ⇌ H+ [cytoplasm] + D-Gluconate [cytoplasm]. D-gluconate transport via proton symport, reversible (periplasm), encoded by G_AUZ19228__46__1.
- Urea [periplasm] ⇌ Urea [cytoplasm]. Urea transport via facilitate diffusion (periplasm), encoded by G_AUZ20292__46__1.
- H+ [periplasm] + Xanthine [periplasm] → H+ [cytoplasm] + Xanthine [cytoplasm]. Xanthine transport in via proton symport (periplasm), encoded by G_AUZ18998__46__1.
- H+ [periplasm] + D-Glucuronate [periplasm] ⇌ H+ [cytoplasm] + D-Glucuronate [cytoplasm]. D-glucuronate transport via proton symport, reversible (periplasm), encoded by G_AUZ18616__46__1.
- H+ [periplasm] + Guanine [periplasm] → H+ [cytoplasm] + Guanine [cytoplasm]. Guanine transport in via proton symport (periplasm), encoded by G_AUZ18998__46__1.
- ATP [cytoplasm] + Aerobactin [periplasm] + H2O [cytoplasm] → H+ [cytoplasm] + ADP [cytoplasm] + Phosphate [cytoplasm] + Aerobactin [cytoplasm]. Aerobactin transport via ABC system (periplasm), encoded by G_AUZ18811__46__1 or G_AMH07588__46__1.
- Hydrogen sulfide [cytoplasm] → Hydrogen sulfide [periplasm]. H2s transport (periplasm), spontaneous (no gene).
- H+ [periplasm] + L-Homoserine [cytoplasm] → H+ [cytoplasm] + L-Homoserine [periplasm]. L-homoserineserine efflux via proton symport, encoded by G_AMH05303__46__1 or G_AUZ19041__46__1 or G_AMH05622__46__1 or G_AUZ19211__46__1 or G_AUZ19222__46__1 or G_AMH05977__46__1 or G_AUZ19973__46__1 or G_AUZ18501__46__1 or G_AUZ18661__46__1 or G_AUZ19041__46__1 or G_AMH05337__46__1 or G_AMH05337__46__1.
- O-Acetyl-L-serine [cytoplasm] → O-Acetyl-L-serine [periplasm]. O-Acetyl-L-serine export via facilitated transport, encoded by G_AMH05977__46__1 or G_AUZ19173__46__1.
- Phosphatidylglycerol (dihexadec-9-enoyl, n-C16:1) [cytoplasm] + ATP [cytoplasm] + H2O [cytoplasm] → H+ [cytoplasm] + ADP [cytoplasm] + Phosphate [cytoplasm] + Phosphatidylglycerol (dihexadec-9-enoyl, n-C16:1) [periplasm]. Phosphatidylglycerol transport via ABC system (n-C16:1, periplasm), encoded by G_AMH06594__46__1.
- ATP [cytoplasm] + H2O [cytoplasm] + Phosphatidylglycerophosphate (didodecanoyl, n-C12:0) [cytoplasm] → H+ [cytoplasm] + ADP [cytoplasm] + Phosphate [cytoplasm] + Phosphatidylglycerophosphate (didodecanoyl, n-C12:0) [periplasm]. Phosphatidylglycerophosphate transport via ABC system (n-C12:0, periplasm), encoded by G_AMH06594__46__1.
- ATP [cytoplasm] + Phosphatidylglycerophosphate (dihexadec-9-enoyl, n-C16:1) [cytoplasm] + H2O [cytoplasm] → H+ [cytoplasm] + ADP [cytoplasm] + Phosphate [cytoplasm] + Phosphatidylglycerophosphate (dihexadec-9-enoyl, n-C16:1) [periplasm]. Phosphatidylglycerophosphate transport via ABC system (n-C16:1, periplasm), encoded by G_AMH06594__46__1.
- ATP [cytoplasm] + H2O [cytoplasm] + Phosphatidylglycerophosphate (dioctadec-11-enoyl, n-C18:1) [cytoplasm] → H+ [cytoplasm] + ADP [cytoplasm] + Phosphate [cytoplasm] + Phosphatidylglycerophosphate (dioctadec-11-enoyl, n-C18:1) [periplasm]. Phosphatidylglycerophosphate transport via ABC system (n-C18:1, periplasm), encoded by G_AMH06594__46__1.
- ATP [cytoplasm] + H2O [cytoplasm] + 1,2-didodecanoyl-sn-glycerol 3-phosphate [cytoplasm] → H+ [cytoplasm] + ADP [cytoplasm] + Phosphate [cytoplasm] + 1,2-didodecanoyl-sn-glycerol 3-phosphate [periplasm]. Phosphatidate transport via ABC system (n-C12:0, periplasm), encoded by G_AMH06594__46__1.
- 1,2-dihexadecanoyl-sn-glycerol 3-phosphate [cytoplasm] + ATP [cytoplasm] + H2O [cytoplasm] → H+ [cytoplasm] + ADP [cytoplasm] + Phosphate [cytoplasm] + 1,2-dihexadecanoyl-sn-glycerol 3-phosphate [periplasm]. Phosphatidate transport via ABC system (n-C16:0, periplasm), encoded by G_AMH06594__46__1.
- H+ [periplasm] + Hexanoate (n-C6:0) [periplasm] ⇌ H+ [cytoplasm] + Hexanoate (n-C6:0) [cytoplasm]. Hexanoate transport via proton symport, reversible (periplasm), encoded by G_AUZ19027__46__1.
- Sn-Glycero-3-phosphoethanolamine [periplasm] + ATP [cytoplasm] + H2O [cytoplasm] → H+ [cytoplasm] + ADP [cytoplasm] + Phosphate [cytoplasm] + Sn-Glycero-3-phosphoethanolamine [cytoplasm]. Sn-glycerol-3-phosphoethanolamine transport via ABC system (periplasm), encoded by (G_AMH05654__46__1 or G_AUZ20167__46__1) and (G_AMH05655__46__1 or G_AUZ20166__46__1) and G_AMH07038__46__1 and G_AMH07039__46__1.
- ATP [cytoplasm] + Sn-Glycero-3-phosphocholine [periplasm] + H2O [cytoplasm] → H+ [cytoplasm] + Sn-Glycero-3-phosphocholine [cytoplasm] + ADP [cytoplasm] + Phosphate [cytoplasm]. Sn-glycerol-3-phosphocholine transport via ABC system (periplasm), encoded by (G_AMH05654__46__1 or G_AUZ20167__46__1) and (G_AMH05655__46__1 or G_AUZ20166__46__1) and G_AMH07038__46__1 and G_AMH07039__46__1.
- 1,2-dioctadec-11-enoyl-sn-glycerol 3-phosphate [cytoplasm] + ATP [cytoplasm] + H2O [cytoplasm] → H+ [cytoplasm] + ADP [cytoplasm] + Phosphate [cytoplasm] + 1,2-dioctadec-11-enoyl-sn-glycerol 3-phosphate [periplasm]. Phosphatidate transport via ABC system (n-C18:1, periplasm), encoded by G_AMH06594__46__1.
- ATP [cytoplasm] + Phosphatidylglycerol (dihexadecanoyl, n-C16:0) [cytoplasm] + H2O [cytoplasm] → H+ [cytoplasm] + ADP [cytoplasm] + Phosphate [cytoplasm] + Phosphatidylglycerol (dihexadecanoyl, n-C16:0) [periplasm]. Phosphatidylglycerol transport via ABC system (n-C16:0, periplasm), encoded by G_AMH06594__46__1.
- ATP [cytoplasm] + Phosphatidylglycerophosphate (ditetradecanoyl, n-C14:0) [cytoplasm] + H2O [cytoplasm] → H+ [cytoplasm] + ADP [cytoplasm] + Phosphate [cytoplasm] + Phosphatidylglycerophosphate (ditetradecanoyl, n-C14:0) [periplasm]. Phosphatidylglycerophosphate transport via ABC system (n-C14:0, periplasm), encoded by G_AMH06594__46__1.
- Hydrogen [periplasm] ⇌ Hydrogen [cytoplasm]. Hydrogen transport diffusion (periplasm), spontaneous (no gene).
- ATP [cytoplasm] + H2O [cytoplasm] + KDO(2)-lipid IV(A) [cytoplasm] → H+ [cytoplasm] + ADP [cytoplasm] + Phosphate [cytoplasm] + KDO(2)-lipid IV(A) [periplasm]. KDO(2)-lipid IV A transport via ABC system (periplasm), encoded by G_AMH06594__46__1.
- ATP [cytoplasm] + Phosphatidylethanolamine (ditetradec-7-enoyl, n-C14:1) [cytoplasm] + H2O [cytoplasm] → H+ [cytoplasm] + ADP [cytoplasm] + Phosphate [cytoplasm] + Phosphatidylethanolamine (ditetradec-7-enoyl, n-C14:1) [periplasm]. Phosphatidylethanolamine transport via ABC system (n-C14:1, periplasm), encoded by G_AMH06594__46__1.
- ATP [cytoplasm] + Phosphatidylethanolamine (dihexadecanoyl, n-C16:0) [cytoplasm] + H2O [cytoplasm] → H+ [cytoplasm] + ADP [cytoplasm] + Phosphate [cytoplasm] + Phosphatidylethanolamine (dihexadecanoyl, n-C16:0) [periplasm]. Phosphatidylethanolamine transport via ABC system (n-C16:0, periplasm), encoded by G_AMH06594__46__1.
- ATP [cytoplasm] + H2O [cytoplasm] + Phosphatidylethanolamine (dihexadec-9enoyl, n-C16:1) [cytoplasm] → H+ [cytoplasm] + ADP [cytoplasm] + Phosphate [cytoplasm] + Phosphatidylethanolamine (dihexadec-9enoyl, n-C16:1) [periplasm]. Phosphatidylethanolamine transport via ABC system (n-C16:1, periplasm), encoded by G_AMH06594__46__1.
- ATP [cytoplasm] + H2O [cytoplasm] + Phosphatidylglycerol (ditetradecanoyl, n-C14:0) [cytoplasm] → H+ [cytoplasm] + ADP [cytoplasm] + Phosphate [cytoplasm] + Phosphatidylglycerol (ditetradecanoyl, n-C14:0) [periplasm]. Phosphatidylglycerol transport via ABC system (n-C14:0, periplasm), encoded by G_AMH06594__46__1.
- ATP [cytoplasm] + H2O [cytoplasm] + Phosphatidylglycerol (ditetradec-7-enoyl, n-C14:1) [cytoplasm] → H+ [cytoplasm] + Phosphatidylglycerol (ditetradec-7-enoyl, n-C14:1) [periplasm] + ADP [cytoplasm] + Phosphate [cytoplasm]. Phosphatidylglycerol transport via ABC system (n-C14:1, periplasm), encoded by G_AMH06594__46__1.
- ATP [cytoplasm] + Phosphatidylglycerol (dioctadecanoyl, n-C18:0) [cytoplasm] + H2O [cytoplasm] → H+ [cytoplasm] + ADP [cytoplasm] + Phosphate [cytoplasm] + Phosphatidylglycerol (dioctadecanoyl, n-C18:0) [periplasm]. Phosphatidylglycerol transport via ABC system (n-C18:0, periplasm), encoded by G_AMH06594__46__1.
- ATP [cytoplasm] + H2O [cytoplasm] + Phosphatidylglycerol (dioctadec-11-enoyl, n-C18:1) [cytoplasm] → H+ [cytoplasm] + ADP [cytoplasm] + Phosphate [cytoplasm] + Phosphatidylglycerol (dioctadec-11-enoyl, n-C18:1) [periplasm]. Phosphatidylglycerol transport via ABC system (n-C18:1, periplasm), encoded by G_AMH06594__46__1.
- Phosphatidylglycerophosphate (ditetradec-7-enoyl, n-C14:1) [cytoplasm] + ATP [cytoplasm] + H2O [cytoplasm] → H+ [cytoplasm] + ADP [cytoplasm] + Phosphate [cytoplasm] + Phosphatidylglycerophosphate (ditetradec-7-enoyl, n-C14:1) [periplasm]. Phosphatidylglycerophosphate transport via ABC system (n-C14:1, periplasm), encoded by G_AMH06594__46__1.
- ATP [cytoplasm] + Phosphatidylglycerophosphate (dihexadecanoyl, n-C16:0) [cytoplasm] + H2O [cytoplasm] → H+ [cytoplasm] + Phosphatidylglycerophosphate (dihexadecanoyl, n-C16:0) [periplasm] + ADP [cytoplasm] + Phosphate [cytoplasm]. Phosphatidylglycerophosphate transport via ABC system (n-C16:0, periplasm), encoded by G_AMH06594__46__1.
- ATP [cytoplasm] + H2O [cytoplasm] + Phosphatidylglycerophosphate (dioctadecanoyl, n-C18:0) [cytoplasm] → H+ [cytoplasm] + ADP [cytoplasm] + Phosphate [cytoplasm] + Phosphatidylglycerophosphate (dioctadecanoyl, n-C18:0) [periplasm]. Phosphatidylglycerophosphate transport via ABC system (n-C18:0, periplasm), encoded by G_AUZ18920__46__1.
- 1,2-ditetradecanoyl-sn-glycerol 3-phosphate [cytoplasm] + ATP [cytoplasm] + H2O [cytoplasm] → H+ [cytoplasm] + ADP [cytoplasm] + Phosphate [cytoplasm] + 1,2-ditetradecanoyl-sn-glycerol 3-phosphate [periplasm]. Phosphatidate transport via ABC system (n-C14:0, periplasm), encoded by G_AMH06594__46__1.
- Phosphatidylglycerol (didodecanoyl, n-C12:0) [cytoplasm] + ATP [cytoplasm] + H2O [cytoplasm] → H+ [cytoplasm] + ADP [cytoplasm] + Phosphate [cytoplasm] + Phosphatidylglycerol (didodecanoyl, n-C12:0) [periplasm]. Phosphatidylglycerol transport via ABC system (n-C12:0, periplasm), encoded by G_AMH06594__46__1.
- ATP [cytoplasm] + H2O [cytoplasm] + Phosphatidylethanolamine (ditetradecanoyl, n-C14:0) [cytoplasm] → H+ [cytoplasm] + Phosphatidylethanolamine (ditetradecanoyl, n-C14:0) [periplasm] + ADP [cytoplasm] + Phosphate [cytoplasm]. Phosphatidylethanolamine transport via ABC system (n-C14:0, periplasm), encoded by G_AMH06594__46__1.
- 1,2-ditetradec-7-enoyl-sn-glycerol 3-phosphate [cytoplasm] + ATP [cytoplasm] + H2O [cytoplasm] → H+ [cytoplasm] + ADP [cytoplasm] + Phosphate [cytoplasm] + 1,2-ditetradec-7-enoyl-sn-glycerol 3-phosphate [periplasm]. Phosphatidate transport via ABC system (n-C14:1, periplasm), encoded by G_AMH06594__46__1.
- ATP [cytoplasm] + 1,2-dihexadec-9-enoyl-sn-glycerol 3-phosphate [cytoplasm] + H2O [cytoplasm] → H+ [cytoplasm] + ADP [cytoplasm] + Phosphate [cytoplasm] + 1,2-dihexadec-9-enoyl-sn-glycerol 3-phosphate [periplasm]. Phosphatidate transport via ABC system (n-C16:1, periplasm), encoded by G_AMH06594__46__1.
- ATP [cytoplasm] + H2O [cytoplasm] + 1,2-dioctadecanoyl-sn-glycerol 3-phosphate [cytoplasm] → H+ [cytoplasm] + ADP [cytoplasm] + Phosphate [cytoplasm] + 1,2-dioctadecanoyl-sn-glycerol 3-phosphate [periplasm]. Phosphatidate transport via ABC system (n-C18:0, periplasm), encoded by G_AMH06594__46__1.
- ATP [cytoplasm] + Phosphatidylethanolamine (didodecanoyl, n-C12:0) [cytoplasm] + H2O [cytoplasm] → H+ [cytoplasm] + Phosphatidylethanolamine (didodecanoyl, n-C12:0) [periplasm] + ADP [cytoplasm] + Phosphate [cytoplasm]. Phosphatidylethanolamine transport via ABC system (n-C12:0, periplasm), encoded by G_AMH06594__46__1.
- ATP [cytoplasm] + H2O [cytoplasm] + Phosphatidylethanolamine (dioctadecanoyl, n-C18:0) [cytoplasm] → H+ [cytoplasm] + ADP [cytoplasm] + Phosphate [cytoplasm] + Phosphatidylethanolamine (dioctadecanoyl, n-C18:0) [periplasm]. Phosphatidylethanolamine transport via ABC system (n-C18:0, periplasm), encoded by G_AMH06594__46__1.
- ATP [cytoplasm] + Phosphatidylethanolamine (dioctadec-11-enoyl, n-C18:1) [cytoplasm] + H2O [cytoplasm] → H+ [cytoplasm] + ADP [cytoplasm] + Phosphate [cytoplasm] + Phosphatidylethanolamine (dioctadec-11-enoyl, n-C18:1) [periplasm]. Phosphatidylethanolamine transport via ABC system (n-C18:1, periplasm), encoded by G_AMH06594__46__1.
- Fused thiol:disulfide interchange protein (reduced) [cytoplasm] + Periplasmic disulfide isomerase/thiol-disulphide oxidase (oxidized) [periplasm] → Fused thiol:disulfide interchange protein (oxidized) [cytoplasm] + Periplasmic disulfide isomerase/thiol-disulphide oxidase (reduced) [periplasm]. Thiol:disulfide reductase (DsbG), encoded by G_AMH05036__46__1 or G_AUZ19136__46__1.
- H+ [periplasm] + 5-Dehydro-D-gluconate [periplasm] ⇌ H+ [cytoplasm] + 5-Dehydro-D-gluconate [cytoplasm]. 5-Dehydro-D-gluconate transport via proton symport, reversible (periplasm), encoded by G_AUZ19228__46__1.
- Sodium [periplasm] + L-Alanine [periplasm] → L-Alanine [cytoplasm] + Sodium [cytoplasm]. L-alanine transport in via sodium symport (periplasm), no gene assigned.
- Sodium [periplasm] + Propionate (n-C3:0) [periplasm] → Propionate (n-C3:0) [cytoplasm] + Sodium [cytoplasm]. Na+/Propionate symporter (periplasm), encoded by G_AUZ18456__46__1.
- 2 H+ [periplasm] + D-Malate [periplasm] → 2 H+ [cytoplasm] + D-Malate [cytoplasm]. D-Malate transport via proton symport (2 H) (periplasm), encoded by G_AUZ19875__46__1.
- H+ [periplasm] + Fructoselysine [periplasm] → H+ [cytoplasm] + Fructoselysine [cytoplasm]. Fructoselysine transport via proton symport (periplasm), encoded by G_AUZ20145__46__1.
- H+ [periplasm] + Psicoselysine [periplasm] → H+ [cytoplasm] + Psicoselysine [cytoplasm]. Psicoselysine transport via proton symport (periplasm), encoded by G_AUZ20145__46__1.
- Methanol [periplasm] ⇌ Methanol [cytoplasm]. Methanol reversible transport via diffusion (periplasm), spontaneous (no gene).